Path2Models BMID000000142454: Pentose phosphate pathway
Organism: Escherichia coli O44:H18 (strain 042 / EAEC)
33 reactions and 59 genes.
The model assigns no subsystems; reactions are grouped by the KEGG pathway of their KEGG reaction, so a group may be only a fragment of its pathway. Arrows are two-way because the pipeline did not curate directions.

1. D-fructose-1,6-bisphosphate D-glyceraldehyde-3-phosphate-lyase (glycerone-phosphate-forming) (MNXR2184_i), EC 4.1.2.13
   D-fructofuranose 1,6-bisphosphate(4-) ⇌ D-glyceraldehyde 3-phosphate + glycerone phosphate  (intracellular)
   Genes: EC042_2329 or EC042_3134 or MetaCyc_GCV7_1660_MONOMER or MetaCyc_GCV7_2359_MONOMER or MetaCyc_GCV7_3171_MONOMER
   KEGG R01068, R01070

2. 2-dehydro-3-deoxy-D-gluconate-6-phosphate D-glyceraldehyde-3-phosphate-lyase (MNXR1488_i), EC 4.1.2.-, 4.1.2.14
   pyruvate + D-glyceraldehyde 3-phosphate ⇌ 2-dehydro-3-deoxy-6-phosphonato-D-gluconate(3-)  (intracellular)
   Genes: EC042_2017
   KEGG R05605

3. ATP:2-dehydro-3-deoxy-D-gluconate 6-phosphotransferase (MNXR1485_i), EC 2.7.1.45
   H(+) + 2-dehydro-3-deoxy-6-phosphonato-D-gluconate(3-) + ADP ⇌ ATP + 2-dehydro-3-deoxy-D-gluconate  (intracellular)
   Genes: EC042_3821 or MetaCyc_GCV7_3865_MONOMER
   KEGG R01541

4. 6-Phospho-D-gluconate hydro-lyase(2-dehydro-3-deoxy-6-phospho-D-gluconate-forming) (MNXR1874_i), EC 4.2.1.12
   H2O + 2-dehydro-3-deoxy-6-phosphonato-D-gluconate(3-) ⇌ 6-phosphonatooxy-D-gluconate  (intracellular)
   Genes: EC042_2018 or MetaCyc_GCV7_2031_MONOMER
   KEGG R02036

5. 6-phospho-D-gluconate:NADP+ 2-oxidoreductase (decarboxylating) (MNXR2793_i), EC 1.1.1.-, 1.1.1.44
   CO(2) + D-ribulose 5-phosphate(2-) + NADPH ⇌ 6-phosphonatooxy-D-gluconate + NADP(+)  (intracellular)
   Genes: EC042_2272 or MetaCyc_GCV7_4318_MONOMER or MetaCyc_GCV7_2302_MONOMER
   KEGG R01528

6. 6-Phospho-D-glucono-1,5-lactone lactonohydrolase (MNXR4190_i), EC 3.1.1.31
   H2O + 6-O-phosphono-D-glucono-1,5-lactone ⇌ H(+) + 6-phosphonatooxy-D-gluconate  (intracellular)
   Genes: EC042_0786 or MetaCyc_GCV7_795_MONOMER
   KEGG R02035

7. ATP:D-Gluconate 6-phosphotransferase (MNXR2794_i), EC 2.7.1.12
   H(+) + 6-phosphonatooxy-D-gluconate + ADP ⇌ ATP + D-gluconate  (intracellular)
   Genes: EC042_3703 or MetaCyc_GCV7_3746_MONOMER
   KEGG R01737

8. D-gluconate:NADP+ 2-oxidoreductase (MNXR6884_i), EC 1.1.1.215
   H(+) + 2-dehydro-D-gluconate + NADPH ⇌ D-gluconate + NADP(+)  (intracellular)
   Genes: EC042_3859 or MetaCyc_GCV7_3903_MONOMER
   KEGG R01739

9. D-Gluconate:(acceptor) 2-oxidoreductase (MNXR59281_i), EC 1.1.99.3
   H(+) + D-gluconate + FAD ⇌ H(+) + FADH2 + 2-dehydro-D-gluconate  (intracellular)
   Genes: EC042_3859
   KEGG R01741

10. ATP:2-dehydro-D-gluconate 6-phosphate (MNXR8260_i), EC 2.7.1.13
   H(+) + 6-phospho-2-dehydro-D-gluconate(3-) + ADP ⇌ ATP + 2-dehydro-D-gluconate  (intracellular)
   KEGG R02658

11. D-Glucono-1,5-lactone lactonohydrolase (MNXR5689_i), EC 3.1.1.17
   H2O + D-glucono-1,5-lactone ⇌ H(+) + D-gluconate  (intracellular)
   KEGG R01519

12. D-glucose-6-phosphate:NADP+ 1-oxidoreductase (MNXR2456_i), EC 1.1.1.49
   H(+) + 6-O-phosphono-D-glucono-1,5-lactone + NADPH ⇌ NADP(+) + beta-D-glucose 6-phosphate(2-)  (intracellular)
   Genes: EC042_2019 or MetaCyc_GCV7_2032_MONOMER
   KEGG R00835, R02736

13. alpha-D-Glucose 6-phosphate ketol-isomerase (MNXR6501_i), EC 5.1.3.15, 5.3.1.9
   alpha-D-glucose 6-phosphate(2-) ⇌ beta-D-glucose 6-phosphate(2-)  (intracellular)
   Genes: EC042_4395 or EC042_1946
   KEGG R02739

14. 6-phospho-D-gluconate:NADP+ 2-oxidoreductase (MNXR4191_i), EC 1.1.1.43
   H(+) + 6-phospho-2-dehydro-D-gluconate(3-) + NADPH ⇌ 6-phosphonatooxy-D-gluconate + NADP(+)  (intracellular)
   Genes: MetaCyc_GCV7_4318_MONOMER
   KEGG R02034

15. 2-deoxy-D-ribose-5-phosphate acetaldehyde-lyase (D-glyceraldehyde-3-phosphate-forming) (MNXR1794_i), EC 4.1.2.4
   D-glyceraldehyde 3-phosphate + acetaldehyde ⇌ 2-deoxy-D-ribofuranose 5-phosphate(2-)  (intracellular)
   Genes: EC042_4878 or MetaCyc_GCV7_4931_MONOMER or MetaCyc_GCV7_4932_MONOMER
   KEGG R01066

16. R02750 (MNXR34453_i), EC 2.7.1.15
   H(+) + 2-deoxy-D-ribofuranose 5-phosphate(2-) + ADP ⇌ ATP + Deoxyribose  (intracellular)
   Genes: EC042_4139 or EC042_4755
   KEGG R02750

17. 2-deoxy-D-ribose 1-phosphate 1,5-phosphomutase (MNXR4396_i), EC 5.4.2.7
   2-deoxy-alpha-D-ribose 1-phosphate(2-) ⇌ 2-deoxy-D-ribofuranose 5-phosphate(2-)  (intracellular)
   Genes: EC042_4880 or MetaCyc_GCV7_4933_MONOMER
   KEGG R02749

18. Sedoheptulose-7-phosphate:D-glyceraldehyde-3-phosphate glycolaldehyde transferase (MNXR56324_i), EC 2.2.1.1
   sedoheptulose 7-phosphate(2-) + D-glyceraldehyde 3-phosphate ⇌ D-xylulose 5-phosphate(2-) + D-ribose 5-phosphate  (intracellular)
   Genes: EC042_2664 or EC042_3144 or MetaCyc_GCV7_2696_MONOMER or MetaCyc_GCV7_3181_MONOMER
   KEGG R01641

19. ATP:D-ribose-5-phosphate diphosphotransferase (MNXR55861_i), EC 2.7.6.1
   H(+) + AMP + 5-phosphoribosyl diphosphate ⇌ ATP + D-ribose 5-phosphate  (intracellular)
   Genes: EC042_1264 or MetaCyc_GCV7_1271_MONOMER
   KEGG R01049

20. D-Ribose 1,5-phosphomutase (MNXR55844_i), EC 5.4.2.2, 5.4.2.7
   alpha-D-ribose 1-phosphate(2-) ⇌ D-ribose 5-phosphate  (intracellular)
   Genes: EC042_4880 or EC042_0716 or MetaCyc_GCV7_4933_MONOMER
   KEGG R01057

21. ATP:D-ribose 5-phosphotransferase (MNXR57089_i), EC 2.7.1.15
   H(+) + ADP + D-ribose 5-phosphate ⇌ ATP + beta-D-ribose  (intracellular)
   Genes: EC042_4139 or EC042_4755
   KEGG R01051

22. D-ribose-5-phosphate aldose-ketose-isomerase (MNXR55894_i), EC 5.3.1.20, 5.3.1.6
   D-ribulose 5-phosphate(2-) ⇌ D-ribose 5-phosphate  (intracellular)
   Genes: EC042_3124 or EC042_4457 or MetaCyc_GCV7_3161_MONOMER
   KEGG R01056

23. D-Ribulose-5-phosphate 3-epimerase (MNXR4653_i), EC 5.1.3.1
   D-xylulose 5-phosphate(2-) ⇌ D-ribulose 5-phosphate(2-)  (intracellular)
   Genes: EC042_3647 or MetaCyc_GCV7_3691_MONOMER
   KEGG R01529

24. D-Fructose 6-phosphate:D-glyceraldehyde-3-phosphate glycolaldehyde transferase (MNXR35646_i), EC 2.2.1.1
   D-xylulose 5-phosphate(2-) + D-erythrose 4-phosphate(2-) ⇌ D-glyceraldehyde 3-phosphate + beta-D-fructofuranose 6-phosphate(2-)  (intracellular)
   Genes: EC042_2664 or EC042_3144 or MetaCyc_GCV7_2696_MONOMER or MetaCyc_GCV7_3181_MONOMER
   KEGG R01067, R01830

25. sedoheptulose-7-phosphate:D-glyceraldehyde-3-phosphate glyceronetransferase (MNXR35645_i), EC 2.2.1.2
   D-erythrose 4-phosphate(2-) + beta-D-fructofuranose 6-phosphate(2-) ⇌ sedoheptulose 7-phosphate(2-) + D-glyceraldehyde 3-phosphate  (intracellular)
   Genes: EC042_0009 or EC042_2663 or MetaCyc_GCV7_9_MONOMER or MetaCyc_GCV7_2695_MONOMER
   KEGG R01827, R08575

26. ATP:D-fructose-6-phosphate 1-phosphotransferase (MNXR39694_i), EC 2.7.1.11
   H(+) + D-fructofuranose 1,6-bisphosphate(4-) + ADP ⇌ ATP + beta-D-fructofuranose 6-phosphate(2-)  (intracellular)
   Genes: EC042_1888 or EC042_4290 or EC042_4299 or EC042_4710 or MetaCyc_GCV7_1901_MONOMER or MetaCyc_GCV7_4349_MONOMER
   KEGG R00756, R04779

27. D-Fructose-1,6-bisphosphate 1-phosphohydrolase (MNXR39683_i), EC 3.1.3.11
   H2O + D-fructofuranose 1,6-bisphosphate(4-) ⇌ beta-D-fructofuranose 6-phosphate(2-) + phosphate  (intracellular)
   Genes: EC042_4299 or EC042_4710 or EC042_1888 or EC042_4290 or MetaCyc_GCV7_3176_MONOMER or MetaCyc_GCV7_4358_MONOMER or MetaCyc_GCV7_4767_MONOMER
   KEGG R00762, R04780

28. alpha-D-Glucose 6-phosphate ketol-isomerase (MNXR35757_i), EC 5.3.1.9
   beta-D-fructofuranose 6-phosphate(2-) ⇌ alpha-D-glucose 6-phosphate(2-)  (intracellular)
   Genes: EC042_4395 or MetaCyc_GCV7_4464_MONOMER
   KEGG R02740

29. ADP:D-fructose-6-phosphate 1-phosphotransferase (MNXR39702_i), EC 2.7.1.146
   H(+) + AMP + D-fructofuranose 1,6-bisphosphate(4-) ⇌ ADP + beta-D-fructofuranose 6-phosphate(2-)  (intracellular)
   Genes: EC042_1888 or EC042_4290 or EC042_4299 or EC042_4710
   KEGG R05805, R09084

30. ATP:ribose-1,5-bisphosphate phosphotransferase (MNXR55872_i), EC 2.7.4.23
   5-phosphoribosyl diphosphate + ADP ⇌ ATP + alpha-D-ribose 1,5-bisphosphate  (intracellular)
   Genes: EC042_4461 or MetaCyc_GCV7_4527_MONOMER
   KEGG R06836

31. D-glucose:ubiquinone oxidoreductase (MNXR36337_i), EC 1.1.5.2
   D-glucono-1,5-lactone + Ubiquinol ⇌ D-glucopyranose + Ubiquinone  (intracellular)
   Genes: EC042_0123
   KEGG R06620

32. D-glucose:acceptor 1-oxidoreductase (MNXR56635_i), EC 1.1.99.10, 1.1.99.35
   AH2 + D-glucono-1,5-lactone ⇌ D-glucopyranose + an oxidized electron acceptor  (intracellular)
   Genes: EC042_0123
   KEGG R00305

33. ATP:(R)-glycerate 2-phosphotransferase (MNXR2757_i), EC 2.7.1.165, 2.7.1.31
   H(+) + 2-phospho-D-glycerate + ADP ⇌ D-glycerate + ATP  (intracellular)
   KEGG R08572